One subsystem of Path2Models BMID000000141974, a genome-scale metabolic model of Tolumonas auensis (strain DSM 9187 / TA4): 32 reactions and 41 genes.
The model assigns no subsystems; reactions are grouped by the KEGG pathway of their KEGG reaction, so a group may be only a fragment of its pathway. Arrows are two-way because the pipeline did not curate directions.

reaction | equation | compartment | EC | gene rule | PMID
L-serine hydro-lyase [adding 1-C-(indol-3-yl)glycerol 3-phosphate; L-tryptophan and glyceraldehyde-3-phosphate-forming] | H2O + D-glyceraldehyde 3-phosphate + L-tryptophan zwitterion <=> L-serine + (1S,2R)-1-C-(indol-3-yl)glycerol 3-phosphate(2-) | intracellular | 4.2.1.20 | Tola_0939 or Tola_0940 or MetaCyc_GHEF_975_MONOMER | -
(1S,2R)-1-C-(indol-3-yl)glycerol 3-phosphate D-glyceraldehyde-3-phosphate-lyase | indole + D-glyceraldehyde 3-phosphate <=> (1S,2R)-1-C-(indol-3-yl)glycerol 3-phosphate(2-) | intracellular | 4.1.2.8, 4.2.1.20 | Tola_0939 or MetaCyc_GHEF_974_MONOMER or MetaCyc_GHEF_975_MONOMER | -
1-(2-Carboxyphenylamino)-1-deoxy-D-ribulose-5-phosphate carboxy-lyase(cyclizing) | H(+) + 1-(2-carboxylatophenylamino)-1-deoxy-D-ribulose 5-phosphate(3-) <=> CO(2) + H2O + (1S,2R)-1-C-(indol-3-yl)glycerol 3-phosphate(2-) | intracellular | 4.1.1.48 | Tola_0941 or MetaCyc_GHEF_976_MONOMER | -
prephenate hydro-lyase (decarboxylating; phenylpyruvate-forming) | H(+) + prephenate <=> CO(2) + H2O + keto-phenylpyruvate | intracellular | 1.3.1.12, 4.2.1.51, 4.2.1.91 | Tola_1543 or MetaCyc_GHEF_1594_MONOMER | -
L-arogenate hydro-lyase (decarboxylating; L-phenylalanine-forming) | H(+) + L-arogenate(1-) <=> CO(2) + H2O + L-phenylalanine | intracellular | 4.2.1.51, 4.2.1.91 | Tola_1543 | -
Prephenate:NAD+ oxidoreductase(decarboxylating) | prephenate + NAD(+) <=> NADH(2-) + CO(2) + 3-(4-hydroxyphenyl)pyruvate | intracellular | 1.3.1.12, 1.3.1.43, 1.3.1.52 | Tola_1377 or MetaCyc_GHEF_1425_MONOMER | -
L-tyrosine:2-oxoglutarate aminotransferase | 2-oxoglutarate + L-tyrosine zwitterion <=> 3-(4-hydroxyphenyl)pyruvate + L-glutamate | intracellular | 2.6.1.1, 2.6.1.5, 2.6.1.57, 2.6.1.9 | Tola_1737 or Tola_1467 or Tola_1524 or MetaCyc_GHEF_1575_MONOMER | -
Prephenate:NADP+ oxidoreductase(decarboxylating) | CO(2) + 3-(4-hydroxyphenyl)pyruvate + NADPH <=> NADP(+) + prephenate | intracellular | 1.3.1.13, 1.3.1.43 | Tola_1377 or MetaCyc_GHEF_1425_MONOMER | -
Shikimate:NADP+ 3-oxidoreductase | H(+) + NADPH + 3-Dehydroshikimate <=> NADP(+) + shikimate | intracellular | 1.1.1.25, 1.1.1.282 | Tola_0160 or Tola_2080 or MetaCyc_GHEF_2144_MONOMER or MetaCyc_GHEF_166_MONOMER | -
ATP:shikimate 3-phosphotransferase | H(+) + 3-phosphoshikimate + ADP <=> ATP + shikimate | intracellular | 2.7.1.71 | Tola_2617 or MetaCyc_GHEF_2698_MONOMER | -
Shikimate:pyrroloquinoline-quinone 3-oxidoreductase | 3-Dehydroshikimate + pyrroloquinoline quinol(3-) <=> pyrroloquinoline quinone + shikimate | intracellular | 1.1.5.8, 1.1.99.25 | Tola_0160 or Tola_2080 | -
shikimate:NAD+ 3-oxidoreductase | H(+) + NADH(2-) + 3-Dehydroshikimate <=> shikimate + NAD(+) | intracellular | 1.1.1.-, 1.1.1.25, 1.1.1.282 | Tola_0160 or Tola_2080 | -
L-phenylalanine:NAD+ oxidoreductase (deaminating) | H2O + NAD(+) + L-phenylalanine <=> H(+) + NADH(2-) + NH4(+) + keto-phenylpyruvate | intracellular | 1.4.1.20, 1.4.1.9 | Tola_1467 or Tola_1524 or Tola_1737 | -
chorismate pyruvate-lyase (amino-accepting; anthranilate-forming) | H(+) + anthranilate + H2O + pyruvate <=> NH4(+) + chorismate(2-) | intracellular | 4.1.3.27 | Tola_0943 or Tola_0944 | -
5-O-(1-Carboxyvinyl)-3-phosphoshikimate phosphate-lyase (chorismate-forming) | chorismate(2-) + phosphate <=> 5-O-(1-carboxylatovinyl)-3-phosphonatoshikimate | intracellular | 4.2.3.5 | Tola_2179 or MetaCyc_GHEF_2245_MONOMER | -
Phosphoenolpyruvate:3-phosphoshikimate 5-O-(1-carboxyvinyl)-transferase | 3-phosphoshikimate + phosphoenolpyruvate <=> 5-O-(1-carboxylatovinyl)-3-phosphonatoshikimate + phosphate | intracellular | 2.5.1.19 | Tola_1365 or MetaCyc_GHEF_1413_MONOMER | -
Chorismate pyruvate-lyase (amino-accepting) | H(+) + anthranilate + pyruvate + L-glutamate <=> chorismate(2-) + L-glutamine zwitterion | intracellular | 4.1.3.27 | Tola_0943 or Tola_0944 or MetaCyc_GHEF_150_MONOMER or MetaCyc_GHEF_978_MONOMER or MetaCyc_GHEF_2855_MONOMER or MetaCyc_GHEF_979_MONOMER | -
Chorismate pyruvatemutase | chorismate(2-) <=> prephenate | intracellular | 5.4.99.5 | Tola_1377 or Tola_1543 or MetaCyc_GHEF_1425_MONOMER or MetaCyc_GHEF_1594_MONOMER | -
L-arogenate:2-oxoglutarate aminotransferase | oxaloacetate + L-arogenate(1-) <=> L-aspartate(1-) + prephenate | intracellular | 2.6.1.57, 2.6.1.78 | Tola_1467 or Tola_1524 | -
L-arogenate:2-oxoglutarate aminotransferase | 2-oxoglutarate + L-arogenate(1-) <=> prephenate + L-glutamate | intracellular | 2.6.1.79 | Tola_1467 or Tola_1524 | -
L-Phenylalanine:2-oxoglutarate aminotransferase | 2-oxoglutarate + L-phenylalanine <=> keto-phenylpyruvate + L-glutamate | intracellular | 2.6.1.1, 2.6.1.24, 2.6.1.42, 2.6.1.5, 2.6.1.57, 2.6.1.58, 2.6.1.60, 2.6.1.7, 2.6.1.9 | Tola_1467 or Tola_1524 or Tola_1737 or MetaCyc_GHEF_1575_MONOMER or MetaCyc_GHEF_1518_MONOMER | -
L-Phenylalanine:oxygen oxidoreductase (deaminating) | H2O + dioxygen + L-phenylalanine <=> NH4(+) + keto-phenylpyruvate + hydrogen peroxide | intracellular | 1.4.3.2 | Tola_1467 or Tola_1524 or Tola_1737 | -
L-Tyrosine:oxygen oxidoreductase (deaminating) | H(+) + H2O + dioxygen + L-tyrosine zwitterion <=> H(+) + NH4(+) + 3-(4-hydroxyphenyl)pyruvate + hydrogen peroxide | intracellular | 1.4.3.2 | Tola_1467 or Tola_1524 or Tola_1737 | -
L-tyrosine:pyruvate aminotransferase | pyruvate + L-tyrosine zwitterion <=> 3-(4-hydroxyphenyl)pyruvate + L-alanine zwitterion | intracellular | 2.6.1.58 | Tola_1467 or Tola_1524 or Tola_1737 | -
L-phenylalanine:pyruvate aminotransferase | pyruvate + L-phenylalanine <=> keto-phenylpyruvate + L-alanine zwitterion | intracellular | 2.6.1.58 | Tola_1467 or Tola_1524 or Tola_1737 | -
L-serine hydro-lyase (adding indole; L-tryptophan-forming) | H2O + L-tryptophan zwitterion <=> indole + L-serine | intracellular | 4.2.1.122, 4.2.1.20 | Tola_0940 or Tola_0939 or MetaCyc_GHEF_975_MONOMER | -
Phosphoenolpyruvate:D-erythrose-4-phosphate C-(1-carboxyvinyl)transferase (phosphate hydrolysing, 2-carboxy-2-oxoethyl-forming) | H2O + D-erythrose 4-phosphate(2-) + phosphoenolpyruvate <=> 7-phospho-2-dehydro-3-deoxy-D-arabino-heptonate + phosphate | intracellular | 2.5.1.54, 4.1.2.15 | Tola_1376 or Tola_1390 or MetaCyc_GHEF_1424_MONOMER or MetaCyc_GHEF_1440_MONOMER | -
2-Dehydro-3-deoxy-D-arabino-heptonate 7-phosphate phosphate-lyase (cyclyzing) | (-)-3-dehydroquinate + phosphate <=> 7-phospho-2-dehydro-3-deoxy-D-arabino-heptonate | intracellular | 4.2.3.4, 4.6.1.3 | Tola_2616 or MetaCyc_GHEF_2697_MONOMER | -
N-(5-Phospho-D-ribosyl)anthranilate:pyrophosphate phosphoribosyl-transferase | anthranilate + 5-phosphoribosyl diphosphate <=> diphosphate(3-) + N-(5-phosphonato-beta-D-ribosyl)anthranilate | intracellular | 2.4.2.18 | Tola_0942 or MetaCyc_GHEF_977_MONOMER | -
N-(5-Phospho-beta-D-ribosyl)anthranilate ketol-isomerase | N-(5-phosphonato-beta-D-ribosyl)anthranilate <=> 1-(2-carboxylatophenylamino)-1-deoxy-D-ribulose 5-phosphate(3-) | intracellular | 5.3.1.24 | Tola_0941 or MetaCyc_GHEF_976_MONOMER | -
3-Dehydroquinate hydro-lyase | H2O + 3-Dehydroshikimate <=> (-)-3-dehydroquinate | intracellular | 4.2.1.10 | Tola_2528 or MetaCyc_GHEF_2609_MONOMER | -
3-dehydroshikimate hydro-lyase | 3-Dehydroshikimate <=> H2O + 3,4-dihydroxybenzoate | intracellular | 4.2.1.118 | - | -

Genes: Tola_0939, Tola_0940, MetaCyc_GHEF_975_MONOMER, Tola_1737, Tola_1467, Tola_1524, MetaCyc_GHEF_1575_MONOMER, MetaCyc_GHEF_1518_MONOMER, Tola_1376, Tola_1390, MetaCyc_GHEF_1424_MONOMER, MetaCyc_GHEF_1440_MONOMER, Tola_2179, MetaCyc_GHEF_2245_MONOMER, MetaCyc_GHEF_974_MONOMER, Tola_0941, MetaCyc_GHEF_976_MONOMER, Tola_0942, MetaCyc_GHEF_977_MONOMER, Tola_0943, Tola_0944, MetaCyc_GHEF_150_MONOMER, MetaCyc_GHEF_978_MONOMER, MetaCyc_GHEF_2855_MONOMER, MetaCyc_GHEF_979_MONOMER, Tola_1377, Tola_1543, MetaCyc_GHEF_1425_MONOMER, MetaCyc_GHEF_1594_MONOMER, Tola_1365, MetaCyc_GHEF_1413_MONOMER, Tola_2617, MetaCyc_GHEF_2698_MONOMER, Tola_0160, Tola_2080, MetaCyc_GHEF_2144_MONOMER, MetaCyc_GHEF_166_MONOMER, Tola_2528, MetaCyc_GHEF_2609_MONOMER, Tola_2616, MetaCyc_GHEF_2697_MONOMER

Subsystem: Phenylalanine, tyrosine and tryptophan biosynthesis